Amino sugar and nucleotide sugar metabolism in Lacticaseibacillus rhamnosus
Subsystem of Lactobacillus rhamnosus strain Lrh38 (Tjmoutinho/Lactobacillus), a genome-scale metabolic model of Lacticaseibacillus rhamnosus. It holds 14 reactions and 17 genes.
The model file names no subsystems; reactions are grouped by the subsystem or pathway that their identifiers have in BiGG, VMH, KEGG or MetaCyc, so a group may be only a fragment of its pathway.

reaction | equation | compartment | EC | gene rule | PMID
rxn01287_c: ATP:L-arabinose 1-phosphotransferase | ATP + L-Arabinose <-> ADP + H+ + beta-L-Arabinose 1-phosphate | cytosol | 2.7.1.46 | 47715_._279_._peg_._638 or 47715_._279_._peg_._643 | -
rxn02975_c: CDP-3,6-dideoxy-D-glucose 2-epimerase | CDPparatose <-> CDPtyvelose | cytosol | 5.1.3.10 | 47715_._279_._peg_._2853 or 47715_._279_._peg_._2854 | -
rxn01505_c: N-Acetyl-D-glucosamine 1-phosphate 1,6-phosphomutase | N-Acetyl-D-glucosamine 6-phosphate <-> N-Acetyl-D-glucosamine1-phosphate | cytosol | 5.4.2.3 | 47715_._279_._peg_._985 | -
rxn00293_c: UTP:N-acetyl-alpha-D-glucosamine-1-phosphate uridylyltransferase | UTP + N-Acetyl-D-glucosamine1-phosphate <-> PPi + UDP-N-acetylglucosamine | cytosol | 2.7.7.23 | (47715_._279_._peg_._751 and 47715_._279_._peg_._751) or 47715_._279_._peg_._24 | -
rxn00292_c: UDP-N-acetyl-D-glucosamine 2-epimerase | H2O + UDP-N-acetylglucosamine -> UDP + N-Acetyl-D-mannosamine | cytosol | 3.2.1.183, 5.1.3.14 | 47715_._279_._peg_._2853 or 47715_._279_._peg_._2854 | -
rxn00295_c: UDP-N-acetyl-D-glucosamine 4-epimerase | UDP-N-acetylglucosamine <-> UDP-N-acetyl-D-galactosamine | cytosol | 5.1.3.2, 5.1.3.7 | 47715_._279_._peg_._1805 or 47715_._279_._peg_._2 | -
rxn00297_c: UDP-N-acetyl-D-glucosamine 2-epimerase | UDP-N-acetylglucosamine <-> UDP-N-acetyl-D-mannosamine | cytosol | 5.1.3.14 | 47715_._279_._peg_._2853 or 47715_._279_._peg_._2854 | -
rxn00461_c: Phosphoenolpyruvate:UDP-N-acetyl-D-glucosamine 1-carboxyvinyl-transferase | UDP-N-acetylglucosamine + Phosphoenolpyruvate <-> Phosphate + UDP-N-acetylglucosamine enolpyruvate | cytosol | 2.5.1.7 | 47715_._279_._peg_._769 | -
rxn02285_c: UDP-N-acetylmuramate:NADP+ oxidoreductase | NADP + UDP-MurNAc <-> NADPH + H+ + UDP-N-acetylglucosamine enolpyruvate | cytosol | 1.1.1.158, 1.3.1.98 | 47715_._279_._peg_._568 | -
rxn01484_c: N-Acetyl-D-glucosamine-6-phosphate amidohydrolase | H2O + N-Acetyl-D-glucosamine 6-phosphate <-> Acetate + D-Glucosamine phosphate | cytosol | 3.5.1.25 | 47715_._279_._peg_._2781 or 47715_._279_._peg_._997 | -
rxn01485_c: D-Glucosamine 1-phosphate 1,6-phosphomutase | D-Glucosamine1-phosphate <-> D-Glucosamine phosphate | cytosol | 5.4.2.10 | 47715_._279_._peg_._1605 or 47715_._279_._peg_._552 | -
rxn00215_c: UDP-glucose 4,6-hydro-lyase (UDP-4-dehydro-6-deoxy-D-glucose-forming) | UDP-glucose <-> H2O + UDP-4-oxo-6-deoxy-D-glucose | cytosol | 4.2.1.76 | 47715_._279_._peg_._419 | -
rxn03638_c: Acetyl-CoA:D-glucosamine-1-phosphate N-acetyltransferase | Acetyl-CoA + D-Glucosamine1-phosphate -> CoA + H+ + N-Acetyl-D-glucosamine1-phosphate | cytosol | 2.3.1.157 | 47715_._279_._peg_._751 and 47715_._279_._peg_._751 | -
rxn01455_c: ATP:D-galacturonate 1-phosphotransferase | ATP + D-Galacturonate <-> ADP + H+ + D-Galacturonate 1-phosphate | cytosol | 2.7.1.44 | 47715_._279_._peg_._2201 | -